1839807.4 (emmamglass/ProbioticsAndWomensHealth): Pyruvate metabolism
Organism: Rappaport israeli
9 reactions and 10 genes.
The model file names no subsystems; reactions are grouped by the subsystem or pathway that their identifiers have in BiGG, VMH, KEGG or MetaCyc, so a group may be only a fragment of its pathway.
Identifiers like pall:UYA_18735 are KEGG genes, often of other species, which seem to stand in for this genome's matching genes.

- Acetate + ATP => Acetyl adenylate + PPi in the cytosol. ATP:acetate adenylyltransferase (EC 6.2.1.1), encoded by pall:UYA_18735.
- CoA + Acetyl adenylate <=> AMP + Acetyl-CoA + H+ in the cytosol. Acetyl Adenylate:Coa Acetyltransferase (EC 6.2.1.1), encoded by pall:UYA_18735.
- 2 Cytochrome c3+ + L-Lactate <=> 2 Cytochrome c2+ + Pyruvate + 2 H+ in the cytosol. L-Lactate Dehydrogenase (Ferricytochrome) (EC 1.1.2.3), encoded by spiu:SPICUR_03650 or tdi:AUW17_07995.
- D-Lactate + NAD <=> NADH + Pyruvate + H+ in the cytosol. D-Lactate Dehydrogenase (EC 1.1.1.28), encoded by bpsi:IX83_05900 or smai:EXU30_07780.
- NTP + Pyruvate <=> NDP + Phosphoenolpyruvate + H+ in the cytosol. NTP:pyruvate O2-phosphotransferase (EC 2.7.1.40), encoded by dno:DNO_1200.
- H2O + CO2 + Phosphoenolpyruvate <=> Phosphate + Oxaloacetate + H+ in the cytosol. Phosphoenolpyruvate Carboxylase (EC 4.1.1.31), encoded by prw:PsycPRwf_0561.
- NADP + L-Malate <=> NADPH + CO2 + Pyruvate in the cytosol. Malate Dehydrogenase (Oxaloacetate Decarboxylating) (Nadp+) (EC 1.1.1.40), encoded by chj:NCTC10426_00191.
- (R)-S-Lactoylglutathione + H2O <=> GSH + H+ + D-Lactate in the cytosol. Glyoxalase Ii (EC 3.1.2.6), encoded by chj:NCTC10426_00824.
- (R)-S-Lactoylglutathione <=> GSH + 2-Oxopropanal in the cytosol. (R)-S-Lactoylglutathione methylglyoxal-lyase (isomerizing) (EC 4.4.1.5), encoded by chj:NCTC10426_00068.